One subsystem of Gut microbiome atlas model msp_1019, a genome-scale metabolic model of Oxalobacter formigenes 1 (metagenomic species pangenome msp_1019): 8 reactions.
The model file names no subsystems; reactions are grouped by the subsystem or pathway that their identifiers have in BiGG, VMH, KEGG or MetaCyc, so a group may be only a fragment of its pathway.

- H2O + Formamide => NH3 + Formate in the cytosol. Formamide amidohydrolase (EC 3.5.1.49), no gene assigned.
- NH3 + L-Glutamate => 2 H2O + H+ + 4-Amino-4-cyanobutanoic acid in the cytosol. gamma-Amino-gamma-cyanobutanoate aminohydrolase (EC 3.5.5.1), no gene assigned.
- H2O + (R)-Amygdalin => D-Glucose + (R)-Prunasin in the cytosol. amygdalin beta-glucosidase (EC 3.2.1.117), no gene assigned.
- H2O + (R)-Prunasin => D-Glucose + Mandelonitrile in the cytosol. (R)-Prunasin beta-D-glucohydrolase (EC 3.2.1.118), no gene assigned.
- NH3 + Alanine => 2 H2O + H+ + alpha-Aminopropiononitrile in the cytosol. alpha-Aminopropiononitrile aminohydrolase (EC 3.5.5.1), no gene assigned.
- L-Glutamate + L-3-Cyanoalanine <=> H2O + gamma-Glutamyl-beta-cyanoalanine in the cytosol. (5-Glutamyl)-peptide:amino-acid 5-glutamyltransferase (EC 2.3.2.2), no gene assigned.
- NH3 + L-Alanine => 2 H2O + H+ + alpha-Aminopropiononitrile in the cytosol. nitrilase (EC 3.5.5.1), no gene assigned.
- L-Glutamate + 3-Aminopropiononitrile <=> H2O + gamma-Glutamyl-3-aminopropiononitrile in the cytosol. gamma-Glutamyl-beta-aminopropiononitrile amidohydrolase (EC 2.3.2.2), no gene assigned.

Subsystem: Cyanoamino acid metabolism